ST32111_grampos_2022gapclosed (jeremymchacon/comets_protocols): Transport
Organism: an organism or community that the file does not name
151 reactions and 193 genes.
The model file names no subsystems; reactions are grouped by the subsystem or pathway that their identifiers have in BiGG, VMH, KEGG or MetaCyc, so a group may be only a fragment of its pathway.

1. 2  hydroxymethyl phenol transport inout via proton symport (2HXMPt6)
   H+ [extracellular space] + 2 Hydroxymethyl phenol [extracellular space] <=> H+ [cytosol] + 2 Hydroxymethyl phenol [cytosol]

2. 2 Phosphoglycolate transport inout via proton symport (2PGLYCt6)
   H+ [extracellular space] + 2-Phosphoglycolate [extracellular space] <=> 2-Phosphoglycolate [cytosol] + H+ [cytosol]

3. 3  AMP transport inout via proton symport (3AMPt6)
   3'-AMP [extracellular space] + H+ [extracellular space] <=> H+ [cytosol] + 3'-AMP [cytosol]

4. 3  CMP transport in via proton symport (3CMPt6)
   3'-cmp [extracellular space] + H+ [extracellular space] <=> H+ [cytosol] + 3'-cmp [cytosol]

5. Guanosine 3  phsophate transport inout via proton symport (3GMPt6)
   3'-GMP [extracellular space] + H+ [extracellular space] <=> H+ [cytosol] + 3'-GMP [cytosol]

6. 3  UMP transport in via proton symport (3UMPt6)
   3'-UMP [extracellular space] + H+ [extracellular space] <=> H+ [cytosol] + 3'-UMP [cytosol]

7. N-Acetyl-D-glucosamine transport via PEP:Pyr PTS (ACGApts)
   Phosphoenolpyruvate [cytosol] + N-Acetyl-D-glucosamine [extracellular space] => N-Acetyl-D-glucosamine 6-phosphate [cytosol] + Pyruvate [cytosol]
   Genes: G_ST2785557232 or ST2785557233 or (G_ST2785557232 and ST2785558680)

8. ACYSBMNt
   Acetyl-cystine-bimane [cytosol] <=> Acetyl-cystine-bimane [extracellular space]

9. Adenosine transport in via proton symport (ADNt2)
   Adenosine [extracellular space] + H+ [extracellular space] => Adenosine [cytosol] + H+ [cytosol]
   Genes: ST2785558297

10. L-alanine transport via ABC system (ALAabc)
   ATP [cytosol] + H2O [cytosol] + L-Alanine [extracellular space] => ADP [cytosol] + L-Alanine [cytosol] + H+ [cytosol] + Phosphate [cytosol]
   Genes: (G_ST2785558062 and ST2785558063 and ST2785559625) or (G_ST2785552737 and ST2785558063 and ST2785558065 and ST2785558066 and ST2785559626)

11. L-arabinose transport via ABC system (ARBabc), EC 3.6.3.17
   ATP [cytosol] + H2O [cytosol] + L-Arabinose [extracellular space] => ADP [cytosol] + L-Arabinose [cytosol] + H+ [cytosol] + Phosphate [cytosol]
   Genes: G_ST2785553508 or (G_ST2785553387 and ST2785560006) or (G_ST2785553509 and ST2785553510 and ST2785553627)

12. L-arabinose transport via proton symport (ARBt2r)
   L-Arabinose [extracellular space] + H+ [extracellular space] <=> L-Arabinose [cytosol] + H+ [cytosol]
   Genes: ST2785554879

13. Arbutin transport via PEPPyr PTS (ARBTpts)
   Phosphoenolpyruvate [cytosol] + Arbutin [extracellular space] => Arbutin 6-phosphate [cytosol] + Pyruvate [cytosol]
   Genes: G_ST2785558680 and ST2785558681

14. L asparagine reversible transport via proton symport (ASNt2r)
   L-Asparagine [extracellular space] + H+ [extracellular space] <=> L-Asparagine [cytosol] + H+ [cytosol]
   Genes: G_ST2785554038 or ST2785558349

15. L-aspartate transport via ABC system (ASPabc), EC 3.6.3.21
   ATP [cytosol] + H2O [cytosol] + L-Aspartate [extracellular space] => ADP [cytosol] + L-Aspartate [cytosol] + H+ [cytosol] + Phosphate [cytosol]
   Genes: G_ST2785554658 and ST2785554661

16. Beta Alanine transport in via proton symport (BALAt2r)
   Beta-Alanine [extracellular space] + H+ [extracellular space] => Beta-Alanine [cytosol] + H+ [cytosol]
   Genes: ST2785557448

17. BMNt
   Bimane [cytosol] <=> Bimane [extracellular space]

18. Butanesulfonate transport via ABC system (BUTSabc)
   ATP [cytosol] + H2O [cytosol] + Butanesulfonate [extracellular space] => ADP [cytosol] + H+ [cytosol] + Phosphate [cytosol] + Butanesulfonate [cytosol]
   Genes: G_ST2785554546 and ST2785559500

19. Cadminum transport out via antiport (CD2t4)
   Cadmium [cytosol] + H+ [extracellular space] + Potassium [extracellular space] => H+ [cytosol] + Potassium [cytosol] + Cadmium [extracellular space]
   Genes: ST2785553994

20. Choline transport via ABC system (CHLabc)
   ATP [cytosol] + H2O [cytosol] + Choline [extracellular space] => ADP [cytosol] + Choline [cytosol] + H+ [cytosol] + Phosphate [cytosol]
   Genes: G_ST2785555973 or ST2785555974 or ST2785555975 or ST2785558138 or (G_ST2785555973 and ST2785555975) or (G_ST2785555972 and ST2785555973 and ST2785555974 and ST2785555975)

21. Choline sulfate transport in via ABC system (CHOLSabc_1)
   ATP [cytosol] + H2O [cytosol] + Choline sulfate [extracellular space] => ADP [cytosol] + H+ [cytosol] + Phosphate [cytosol] + Choline sulfate [cytosol]
   Genes: G_ST2785555973 and ST2785555975

22. L-carnitine transport via ABC system (CRNabc)
   ATP [cytosol] + H2O [cytosol] + L-Carnitine [extracellular space] => ADP [cytosol] + L-Carnitine [cytosol] + H+ [cytosol] + Phosphate [cytosol]
   Genes: G_ST2785555973 or ST2785555974 or (G_ST2785555973 and ST2785555975) or (G_ST2785555972 and ST2785555973 and ST2785555974 and ST2785555975)

23. Chromate transport out via proton antiport (CRO4t3)
   H+ [extracellular space] + Chromate [cytosol] => H+ [cytosol] + Chromate [extracellular space]

24. Cytosine transport in via proton symport (CSNt2)
   Cytosine [extracellular space] + H+ [extracellular space] => Cytosine [cytosol] + H+ [cytosol]
   Genes: ST2785558297

25. Crotonobetaine transport in via ABC system (CTBTabc)
   ATP [cytosol] + H2O [cytosol] + Crotonobetaine [extracellular space] => ADP [cytosol] + Crotonobetaine [cytosol] + H+ [cytosol] + Phosphate [cytosol]
   Genes: G_ST2785555973 and ST2785555975

26. Diacetyl transport out via proton antiport (DACTt3)
   H+ [extracellular space] + Diacetyl [cytosol] => H+ [cytosol] + Diacetyl [extracellular space]

27. Dihydroxyacetone transport via facilitated diffusion (DHAt)
   Dihydroxyacetone [extracellular space] <=> Dihydroxyacetone [cytosol]

28. Dipeptide transport via ABC system  cgly (DIPEPabc15)
   ATP [cytosol] + H2O [cytosol] + Cys-Gly [extracellular space] => ADP [cytosol] + Cys-Gly [cytosol] + H+ [cytosol] + Phosphate [cytosol]
   Genes: G_ST2785555285 and ST2785555291 and ST2785555293 and ST2785559017

29. Ethanolamine transport inout via proton symport (ETHAt6)
   Ethanolamine [extracellular space] + H+ [extracellular space] => Ethanolamine [cytosol] + H+ [cytosol]
   Genes: ST2785558409

30. Ethanesulfonate transport via ABC system (ETHSabc)
   ATP [cytosol] + H2O [cytosol] + Ethanesulfonate [extracellular space] => ADP [cytosol] + H+ [cytosol] + Phosphate [cytosol] + Ethanesulfonate [cytosol]
   Genes: G_ST2785554546 and ST2785559500

31. Iron (II) transport via ABC system (FE2abc)
   ATP [cytosol] + H2O [cytosol] + Fe2+ [extracellular space] => ADP [cytosol] + Fe2+ [cytosol] + H+ [cytosol] + Phosphate [cytosol]
   Genes: G_ST2785554768 or (G_ST2785554016 and ST2785560418)

32. Iron (III) transport via ABC system (FE3abc), EC 3.6.3.30
   ATP [cytosol] + H2O [cytosol] + Fe3+ [extracellular space] => ADP [cytosol] + Fe3+ [cytosol] + H+ [cytosol] + Phosphate [cytosol]
   Genes: G_ST2785553425 or ST2785557396 or ST2785557734 or (G_ST2785553425 and ST2785557396) or (G_ST2785554016 and ST2785560418) or (G_ST2785557396 and ST2785557734)

33. Ferric iron uptake, plasma membrane (FE3t)
   Fe3+ [extracellular space] => Fe3+ [cytosol]
   Genes: G_ST2785557755 or (G_ST2785557730 and ST2785557731 and ST2785557732)

34. Iron  III  dicitrate transport via ABC system (FEDCabc)
   ATP [cytosol] + H2O [cytosol] + 2 Citrate [extracellular space] + Fe3+ [extracellular space] => ADP [cytosol] + 2 Citrate [cytosol] + Fe3+ [cytosol] + H+ [cytosol] + Phosphate [cytosol]
   Genes: G_ST2785553640 or ST2785557396 or ST2785557409 or (G_ST2785553640 and ST2785557396)

35. D-fructose transport via PEP:Pyr PTS (FRUpts)
   Phosphoenolpyruvate [cytosol] + D-Fructose [extracellular space] => D-Fructose 1-phosphate [cytosol] + Pyruvate [cytosol]
   Genes: ST2785558680 Closed in the default model.

36. D-fructose transport in via proton symport (periplasm) (FRUt3)
   D-Fructose [periplasm] + H+ [periplasm] => D-Fructose [cytosol] + H+ [cytosol]
   Genes: ST2785554807

37. Fumarate reversible transport via symport (FUMt2r)
   Fumarate [extracellular space] + H+ [extracellular space] <=> Fumarate [cytosol] + H+ [cytosol]
   Genes: ST2785553657

38. D-galactose transport via ABC system (GALabc), EC 3.6.3.17
   ATP [cytosol] + H2O [cytosol] + D-Galactose [extracellular space] => ADP [cytosol] + D-Galactose [cytosol] + H+ [cytosol] + Phosphate [cytosol]
   Genes: (G_ST2785554278 and ST2785555492) or (G_ST2785557803 and ST2785557804)

39. D-galactonate transport via proton symport, reversible (GALCTNt2r)
   D-Galactonate [extracellular space] + H+ [extracellular space] <=> D-Galactonate [cytosol] + H+ [cytosol]
   Genes: ST2785556318

40. Galactitol transport via PEP:Pyr PTS (GALTpts)
   Phosphoenolpyruvate [cytosol] + Galactitol [extracellular space] => Galactitol 1-phosphate [cytosol] + Pyruvate [cytosol]

41. D-galacturonate transport via proton symport, reversible (GALURt2r)
   D-Galacturonate [extracellular space] + H+ [extracellular space] <=> D-Galacturonate [cytosol] + H+ [cytosol]
   Genes: G_ST2785552732 or ST2785559934

42. D-glucosamine transport via PEP:Pyr PTS (GAMpts)
   Phosphoenolpyruvate [cytosol] + D-Glucosamine [extracellular space] => D-Glucosamine 6-phosphate [cytosol] + Pyruvate [cytosol]
   Genes: G_ST2785558680 and ST2785558681

43. Gamma butyrobetaine transport in via ABC system (GBBTNabc)
   ATP [cytosol] + H2O [cytosol] + Gamma-butyrobetaine [extracellular space] => ADP [cytosol] + Gamma-butyrobetaine [cytosol] + H+ [cytosol] + Phosphate [cytosol]
   Genes: G_ST2785555973 and ST2785555975

44. D-glucose transport via ABC system (GLCabc), EC 3.6.3.17
   ATP [cytosol] + H2O [cytosol] + D-Glucose [extracellular space] => ADP [cytosol] + D-Glucose [cytosol] + H+ [cytosol] + Phosphate [cytosol]
   Genes: (G_ST2785553372 and ST2785555172) or (G_ST2785557803 and ST2785557804)

45. D-glucose transport via PEP:Pyr PTS (GLCpts)
   Phosphoenolpyruvate [cytosol] + D-Glucose [extracellular space] => D-Glucose 6-phosphate [cytosol] + Pyruvate [cytosol]
   Genes: G_ST2785557233 or (G_ST2785557233 and ST2785558680) or (G_ST2785557233 and ST2785558681) or (G_ST2785557233 and ST2785557234 and ST2785558681)

46. D-glucuronate transport via proton symport, reversible (GLCURt2r)
   D-Glucuronate [extracellular space] + H+ [extracellular space] <=> D-Glucuronate [cytosol] + H+ [cytosol]
   Genes: G_ST2785552732 or ST2785559934

47. L-glutamine transport via ABC system (GLNabc), EC 3.6.3.21
   ATP [cytosol] + H2O [cytosol] + L-Glutamine [extracellular space] => ADP [cytosol] + L-Glutamine [cytosol] + H+ [cytosol] + Phosphate [cytosol]
   Genes: (G_ST2785555140 and ST2785555141) or (G_ST2785555140 and ST2785555142) or (G_ST2785554269 and ST2785554658 and ST2785554659)

48. L-glutamate transport via ABC system (GLUabc), EC 3.6.3.21
   ATP [cytosol] + H2O [cytosol] + L-Glutamate [extracellular space] => ADP [cytosol] + L-Glutamate [cytosol] + H+ [cytosol] + Phosphate [cytosol]
   Genes: (G_ST2785554271 and ST2785554661) or (G_ST2785554658 and ST2785554661)

49. L glutamate transport via proton symport  reversible (GLUt2r)
   L-Glutamate [extracellular space] + H+ [extracellular space] <=> L-Glutamate [cytosol] + H+ [cytosol]
   Genes: ST2785555802

50. Glucan transport via ATP transporter (GLUCAN2abc)
   ATP [cytosol] + H2O [cytosol] + Beta-1,3/1,4-glucan (Barley, n=6, Glc beta1->3,4 Glc) [extracellular space] => ADP [cytosol] + H+ [cytosol] + Phosphate [cytosol] + Beta-1,3/1,4-glucan (Barley, n=6, Glc beta1->3,4 Glc) [cytosol]

51. Glucan transport via ATP transporter (GLUCANabc)
   ATP [cytosol] + H2O [cytosol] + Beta-1,3/1,4-glucan (Barley, n=4, Glc beta1->3,4 Glc) [extracellular space] => ADP [cytosol] + H+ [cytosol] + Phosphate [cytosol] + Beta-1,3/1,4-glucan (Barley, n=4, Glc beta1->3,4 Glc) [cytosol]

52. Na+/glutamate symport (GLUt4)
   L-Glutamate [extracellular space] + Sodium [extracellular space] => L-Glutamate [cytosol] + Sodium [cytosol]
   Genes: ST2785555802

53. Glycine transport via ABC system (GLYabcpp)
   ATP [cytosol] + H2O [cytosol] + Glycine [periplasm] => ADP [cytosol] + Glycine [cytosol] + H+ [cytosol] + Phosphate [cytosol]
   Genes: (G_ST2785552738 and ST2785552740 and ST2785554163) or (G_ST2785554658 and ST2785554661 and ST2785560495)

54. Glycine betaine transport via ABC system (GLYBabc)
   ATP [cytosol] + H2O [cytosol] + Glycine betaine [extracellular space] => ADP [cytosol] + Glycine betaine [cytosol] + H+ [cytosol] + Phosphate [cytosol]
   Genes: G_ST2785555973 or ST2785555974 or ST2785558138 or (G_ST2785553575 and ST2785553576) or (G_ST2785553575 and ST2785558836) or (G_ST2785555973 and ST2785555975) or (G_ST2785555972 and ST2785555973 and ST2785555974 and ST2785555975)

55. Glycine betaine transport via proton symport, reversible (GLYBt2r)
   Glycine betaine [extracellular space] + H+ [extracellular space] <=> Glycine betaine [cytosol] + H+ [cytosol]
   Genes: G_ST2785552850 or ST2785554218

56. Sn-Glycerol 3-phosphate transport via ABC system (GLYC3Pabc), EC 3.6.3.20
   ATP [cytosol] + H2O [cytosol] + Glycerol 3-phosphate [extracellular space] => ADP [cytosol] + Glycerol 3-phosphate [cytosol] + H+ [cytosol] + Phosphate [cytosol]
   Genes: (G_ST2785553510 and ST2785556728) or (G_ST2785553628 and ST2785556753) or (G_ST2785557804 and ST2785557805) or (G_ST2785553944 and ST2785554599 and ST2785555173)

57. Glycerol transport via uniport (facilitated diffusion) (GLYCt1)
   Glycerol [extracellular space] => Glycerol [cytosol]
   Genes: ST2785558369

58. Hexadecanoate transport via proton symport (HDCAt2pp)
   H+ [periplasm] + Hexadecanoate (n-C16:0) [periplasm] => H+ [cytosol] + Hexadecanoate (n-C16:0) [cytosol]
   Genes: ST2785556441

59. Hexanesulfonate transport via ABC system (HEXSabc)
   ATP [cytosol] + H2O [cytosol] + Hexanesulfonate [extracellular space] => ADP [cytosol] + H+ [cytosol] + Phosphate [cytosol] + Hexanesulfonate [cytosol]
   Genes: G_ST2785554546 and ST2785559500

60. Mercury transport (HGt)
   Hg2+ [extracellular space] <=> Hg2+ [cytosol]

61. L-histidine transport via ABC system (HISabc), EC 3.6.3.21
   ATP [cytosol] + H2O [cytosol] + L-Histidine [extracellular space] => ADP [cytosol] + H+ [cytosol] + L-Histidine [cytosol] + Phosphate [cytosol]
   Genes: ST2785555140

62. Hydroquinone transport inout via proton symport (HQNt6)
   H+ [extracellular space] + Hydroquinone [extracellular space] <=> H+ [cytosol] + Hydroquinone [cytosol]

63. L-isoleucine transport via ABC system (ILEabc)
   ATP [cytosol] + H2O [cytosol] + L-Isoleucine [extracellular space] => ADP [cytosol] + H+ [cytosol] + L-Isoleucine [cytosol] + Phosphate [cytosol]
   Genes: (G_ST2785558062 and ST2785558063 and ST2785559625) or (G_ST2785552737 and ST2785558063 and ST2785558065 and ST2785558066 and ST2785559626)

64. L isoleucine reversible transport via proton symport (ILEt2r)
   H+ [extracellular space] + L-Isoleucine [extracellular space] <=> H+ [cytosol] + L-Isoleucine [cytosol]
   Genes: ST2785556621

65. Inosine transport in via proton symport (INSt2)
   H+ [extracellular space] + Inosine [extracellular space] => H+ [cytosol] + Inosine [cytosol]
   Genes: ST2785558297

66. Inositol transport in via ABC transport (INSTabc)
   ATP [cytosol] + H2O [cytosol] + Myo-Inositol [extracellular space] => ADP [cytosol] + H+ [cytosol] + Myo-Inositol [cytosol] + Phosphate [cytosol]
   Genes: ST2785555002 Closed in the default model.

67. Isethionate transport via ABC system (ISTNTabc)
   ATP [cytosol] + H2O [cytosol] + Isethionate [extracellular space] => ADP [cytosol] + H+ [cytosol] + Phosphate [cytosol] + Isethionate [cytosol]
   Genes: G_ST2785554546 and ST2785559500

68. Potassium ABC transporter (Kabc), EC 3.6.3.12
   ATP [cytosol] + H2O [cytosol] + Potassium [extracellular space] => ADP [cytosol] + H+ [cytosol] + Potassium [cytosol] + Phosphate [cytosol]
   Genes: G_ST2785559284 or (G_ST2785559283 and ST2785559284 and ST2785559285)

69. Potassium transport via uniport (facilitated diffusion) (Kt1)
   Potassium [extracellular space] => Potassium [cytosol]
   Genes: G_ST2785554562 or ST2785557641

70. Lactose transport via ABC system (import) (LCTSabc)
   ATP [cytosol] + H2O [cytosol] + Lactose [extracellular space] => ADP [cytosol] + H+ [cytosol] + Lactose [cytosol] + Phosphate [cytosol]
   Genes: (G_ST2785557423 and ST2785557424) or (G_ST2785553510 and ST2785557424 and ST2785559092)

71. Cysteate transport via ABC system (LCYSTabc)
   ATP [cytosol] + H2O [cytosol] + L-Cysteate [extracellular space] => ADP [cytosol] + H+ [cytosol] + Phosphate [cytosol] + L-Cysteate [cytosol]
   Genes: G_ST2785554546 and ST2785559500

72. L-leucine transport via ABC system (LEUabc)
   ATP [cytosol] + H2O [cytosol] + L-Leucine [extracellular space] => ADP [cytosol] + H+ [cytosol] + L-Leucine [cytosol] + Phosphate [cytosol]
   Genes: (G_ST2785558062 and ST2785558063 and ST2785559625) or (G_ST2785552737 and ST2785558063 and ST2785558065 and ST2785558066 and ST2785559626)

73. L leucine reversible transport via proton symport (LEUt2r)
   H+ [extracellular space] + L-Leucine [extracellular space] <=> H+ [cytosol] + L-Leucine [cytosol]
   Genes: ST2785556621

74. L LACt3 (L_LACt3)
   L-Lactate [cytosol] + H+ [extracellular space] => H+ [cytosol] + L-Lactate [extracellular space]
   Genes: ST2785558827

75. Laminoribiose transport via ABC-transporter (LMN2abc)
   ATP [cytosol] + H2O [cytosol] + Laminaribiose [extracellular space] => ADP [cytosol] + H+ [cytosol] + Phosphate [cytosol] + Laminaribiose [cytosol]
   Genes: G_ST2785557803 and ST2785557804

76. L lysine transport out via proton antiport reversible (LYSt3r)
   L-Lysine [cytosol] + H+ [extracellular space] => H+ [cytosol] + L-Lysine [extracellular space]
   Genes: ST2785556192

77. D malate transport in via proton symport (MAL_Dt2)
   H+ [extracellular space] + D-Malate [extracellular space] => H+ [cytosol] + D-Malate [cytosol]

78. L malate reversible transport via proton symport (MALt2r)
   H+ [extracellular space] + L-Malate [extracellular space] <=> H+ [cytosol] + L-Malate [cytosol]
   Genes: ST2785553657

79. Maltose transport via ABC system (MALTabc), EC 3.6.3.19
   ATP [cytosol] + H2O [cytosol] + Maltose [extracellular space] => ADP [cytosol] + H+ [cytosol] + Maltose [cytosol] + Phosphate [cytosol]
   Genes: G_ST2785554492 or ST2785557804 or (G_ST2785553372 and ST2785555172) or (G_ST2785555174 and ST2785557804) or (G_ST2785557803 and ST2785557804) or (G_ST2785557804 and ST2785557805) or (G_ST2785554768 and ST2785557804 and ST2785559092) Closed in the default model.

80. MALTHPabc
   ATP [cytosol] + H2O [cytosol] + Maltoheptaose [extracellular space] => ADP [cytosol] + H+ [cytosol] + Maltoheptaose [cytosol] + Phosphate [cytosol]
   Genes: G_ST2785553372 and ST2785555172

81. Maltohexaose transport via ABC system (MALTHXabc)
   ATP [cytosol] + H2O [cytosol] + Maltohexaose [extracellular space] => ADP [cytosol] + H+ [cytosol] + Maltohexaose [cytosol] + Phosphate [cytosol]
   Genes: G_ST2785554768 and ST2785557804 and ST2785559092

82. Maltose transport via PEP:Pyr PTS (MALTpts)
   Phosphoenolpyruvate [cytosol] + Maltose [extracellular space] => Maltose 6'-phosphate [cytosol] + Pyruvate [cytosol]
   Genes: ST2785558680 Closed in the default model.

83. Maltotriose transport via ABC system (MALTTRabc), EC 3.6.3
   ATP [cytosol] + H2O [cytosol] + Maltotriose [extracellular space] => ADP [cytosol] + H+ [cytosol] + Maltotriose [cytosol] + Phosphate [cytosol]
   Genes: (G_ST2785557803 and ST2785557804) or (G_ST2785554768 and ST2785557804 and ST2785559092)

84. D-mannose transport via PEP:Pyr PTS (MANpts)
   Phosphoenolpyruvate [cytosol] + D-Mannose [extracellular space] => D-Mannose 6-phosphate [cytosol] + Pyruvate [cytosol]
   Genes: ST2785558680 Closed in the default model.

85. Melibiose transport via ABC system (import) (MELIBabc)
   ATP [cytosol] + H2O [cytosol] + Melibiose [extracellular space] => ADP [cytosol] + H+ [cytosol] + Melibiose [cytosol] + Phosphate [cytosol]
   Genes: G_ST2785557803 and ST2785557804 Closed in the default model.

86. L-methionine transport via ABC system (METabc)
   ATP [cytosol] + H2O [cytosol] + L-Methionine [extracellular space] => ADP [cytosol] + H+ [cytosol] + L-Methionine [cytosol] + Phosphate [cytosol]
   Genes: G_ST2785555140 or ST2785558459 or (G_ST2785557172 and ST2785558460 and ST2785558461)

87. L methionine S oxide transport via ABC system (METSabc)
   ATP [cytosol] + H2O [cytosol] + L Methionine S oxide [extracellular space] => ADP [cytosol] + H+ [cytosol] + Phosphate [cytosol] + L Methionine S oxide [cytosol]
   Genes: G_ST2785555140 or (G_ST2785557172 and ST2785558460 and ST2785558461)

88. L methionine R oxide transport via ABC system (METSRabc)
   ATP [cytosol] + H2O [cytosol] + L methionine R oxide [extracellular space] => ADP [cytosol] + H+ [cytosol] + Phosphate [cytosol] + L methionine R oxide [cytosol]
   Genes: G_ST2785555140 or (G_ST2785557172 and ST2785558460 and ST2785558461)

89. Magnesium transport in/out via permease (no H+) (MGt5)
   Magnesium [extracellular space] => Magnesium [cytosol]
   Genes: G_ST2785554001 or ST2785558620

90. Manganese transport via ABC system (MNabc), EC 3.6.3.35
   ATP [cytosol] + H2O [cytosol] + Mn2+ [extracellular space] => ADP [cytosol] + H+ [cytosol] + Mn2+ [cytosol] + Phosphate [cytosol]
   Genes: G_ST2785557556 or (G_ST2785553754 and ST2785558232)

91. Mannitol transport via PEP:Pyr PTS (MNLpts)
   Phosphoenolpyruvate [cytosol] + D-Mannitol [extracellular space] => D-Mannitol 1-phosphate [cytosol] + Pyruvate [cytosol]
   Genes: ST2785558680

92. Manganese transport in via proton symport (MNt2)
   H+ [extracellular space] + Mn2+ [extracellular space] => H+ [cytosol] + Mn2+ [cytosol]
   Genes: ST2785553181

93. Molybdate transport via ABC system (MOBDabc), EC 3.6.3.29
   ATP [cytosol] + H2O [cytosol] + Molybdate [extracellular space] => ADP [cytosol] + H+ [cytosol] + Molybdate [cytosol] + Phosphate [cytosol]
   Genes: G_ST2785555913 or ST2785558977

94. Methanesulfonate transport via ABC system (MSO3abc)
   ATP [cytosol] + H2O [cytosol] + Methanesulfonate [extracellular space] => ADP [cytosol] + H+ [cytosol] + Methanesulfonate [cytosol] + Phosphate [cytosol]
   Genes: G_ST2785554546 and ST2785559500

95. Sodium proton antiporter (H:NA is 2) (NAt3_2)
   Sodium [cytosol] + 2 H+ [extracellular space] => 2 H+ [cytosol] + Sodium [extracellular space]
   Genes: ST2785556112

96. Active co2 transporter facilitator (periplasm) (NDH1_4pp)
   3 H+ [cytosol] + H2O [cytosol] + NADPH [cytosol] + CO2 [periplasm] + Plastoquinone [periplasm] => Bicarbonate [cytosol] + NADP+ [cytosol] + 3 H+ [periplasm] + Plastoquinol [periplasm]
   Genes: G_ST2785555713 and ST2785555714 and ST2785555717 and ST2785555718 and ST2785555719

97. Nickel transport via ABC system (NIabc), EC 3.6.3.24
   ATP [cytosol] + H2O [cytosol] + Nickel [extracellular space] => ADP [cytosol] + H+ [cytosol] + Nickel [cytosol] + Phosphate [cytosol]
   Genes: ST2785557229

98. O-antigen unit (O5) translocase (OAO5t3pp)
   H+ [periplasm] + Undecaprenyl diphosphate galactose-rhamnose-mannose-abequose-acetyl [cytosol] => H+ [cytosol] + Undecaprenyl diphosphate galactose-rhamnose-mannose-abequose-acetyl [periplasm]

99. O-antigen unit (O5) translocase (OAO5t3ex)
   Undecaprenyl diphosphate galactose-rhamnose-mannose-abequose-acetyl [periplasm] => Undecaprenyl diphosphate galactose-rhamnose-mannose-abequose-acetyl [extracellular space]

100. PACt2r
   H+ [extracellular space] + Phenylacetic acid [extracellular space] <=> H+ [cytosol] + Phenylacetic acid [cytosol]

101. Pdima translocase (PDIMAT)
   Phthiocerol dimycocerosate A (Mtb) [cytosol] => Phthiocerol dimycocerosate A (Mtb) [extracellular space]

102. PHDCAt
   Phenol palmitic acid [extracellular space] <=> Phenol palmitic acid [cytosol]

103. Phosphate transport via ABC system (PIabc), EC 3.6.3.27
   ATP [cytosol] + H2O [cytosol] + Phosphate [extracellular space] => ADP [cytosol] + H+ [cytosol] + 2 Phosphate [cytosol]
   Genes: G_ST2785556669 or (G_ST2785556670 and ST2785556671 and ST2785556672)

104. Ppdima translocase (PPDIMAT)
   Phenol phthiocerol dimycocerosate (Mtb) [cytosol] => Phenol phthiocerol dimycocerosate (Mtb) [extracellular space]

105. L-proline transport via ABC system (PROabc)
   ATP [cytosol] + H2O [cytosol] + L-Proline [extracellular space] => ADP [cytosol] + H+ [cytosol] + Phosphate [cytosol] + L-Proline [cytosol]
   Genes: G_ST2785555973 or ST2785555974 or (G_ST2785553575 and ST2785558836) or (G_ST2785555972 and ST2785555973 and ST2785555974 and ST2785555975)

106. Putrescine transport via ABC system (PTRCabc), EC 3.6.3.31
   ATP [cytosol] + H2O [cytosol] + Putrescine [extracellular space] => ADP [cytosol] + H+ [cytosol] + Phosphate [cytosol] + Putrescine [cytosol]
   Genes: G_ST2785552940 or (G_ST2785552940 and ST2785552941 and ST2785552942) or (G_ST2785552940 and ST2785552941 and ST2785552943 and ST2785559132) or (G_ST2785552942 and ST2785552943 and ST2785554746 and ST2785554748)

107. L-rhamnose transport (ATP-dependent) (RMNabc)
   ATP [cytosol] + H2O [cytosol] + L-Rhamnose [extracellular space] => ADP [cytosol] + H+ [cytosol] + Phosphate [cytosol] + L-Rhamnose [cytosol]
   Genes: G_ST2785554918 and ST2785555289 Closed in the default model.

108. Nicotinamide riboside transport into periplasm (RNAMtex)
   N Ribosylnicotinamide C11H15N2O5 [extracellular space] => N Ribosylnicotinamide C11H15N2O5 [periplasm]

109. Nicotinamide riboside transport (RNAMtpp)
   N Ribosylnicotinamide C11H15N2O5 [periplasm] => N Ribosylnicotinamide C11H15N2O5 [cytosol]
   Genes: ST2785558268

110. Salicin transport via PEP:Pyr PTS (SALCpts)
   Phosphoenolpyruvate [cytosol] + Salicin [extracellular space] => Pyruvate [cytosol] + Salicin 6-phosphate [cytosol]
   Genes: G_ST2785558680 and ST2785558681

111. L-serine transport via ABC system (periplasm) (SERabcpp)
   ATP [cytosol] + H2O [cytosol] + L-Serine [periplasm] => ADP [cytosol] + H+ [cytosol] + Phosphate [cytosol] + L-Serine [cytosol]
   Genes: G_ST2785552738 and ST2785552740 and ST2785554163

112. SKMt2
   H+ [extracellular space] + Shikimate [extracellular space] <=> H+ [cytosol] + Shikimate [cytosol]
   Genes: ST2785558104

113. Sulfate transport in via proton symport (SO4t2)
   H+ [extracellular space] + Sulfate [extracellular space] => H+ [cytosol] + Sulfate [cytosol]
   Genes: ST2785553420

114. Spermidine transport via ABC system (SPMDabc), EC 3.6.3.31
   ATP [cytosol] + H2O [cytosol] + Spermidine [extracellular space] => ADP [cytosol] + H+ [cytosol] + Phosphate [cytosol] + Spermidine [cytosol]
   Genes: G_ST2785552940 or (G_ST2785552943 and ST2785554748 and ST2785559131) or (G_ST2785552940 and ST2785552941 and ST2785552943 and ST2785559132) or (G_ST2785552942 and ST2785552943 and ST2785554746 and ST2785554748)

115. Sulfur diffusion (St)
   Sulfur [extracellular space] <=> Sulfur [cytosol]
   Genes: none (spontaneous)

116. Sucrose transport via PEP:Pyr PTS (SUCpts)
   Phosphoenolpyruvate [cytosol] + Sucrose [extracellular space] => Pyruvate [cytosol] + Sucrose 6-phosphate [cytosol]
   Genes: G_ST2785558680 or (G_ST2785556768 and ST2785558680) Closed in the default model.

117. Sucrose ABC transporter (periplasm) (SUCRabcpp_syn)
   ATP [cytosol] + H2O [cytosol] + Sucrose [periplasm] => ADP [cytosol] + H+ [cytosol] + Phosphate [cytosol] + Sucrose [cytosol]
   Genes: G_ST2785557165 and ST2785559703 and ST2785559704

118. Sulfoacetate transport via ABC system (SULAabc)
   ATP [cytosol] + H2O [cytosol] + Sulfoacetate [extracellular space] => ADP [cytosol] + H+ [cytosol] + Phosphate [cytosol] + Sulfoacetate [cytosol]
   Genes: G_ST2785554546 and ST2785559500

119. Sulfate transport via ABC system (SULabc), EC 3.6.3.25
   ATP [cytosol] + H2O [cytosol] + Sulfate [extracellular space] => ADP [cytosol] + H+ [cytosol] + Phosphate [cytosol] + Sulfate [cytosol]
   Genes: G_ST2785552931 or (G_ST2785557278 and ST2785559133) or (G_ST2785559131 and ST2785559133) or (G_ST2785557616 and ST2785559131 and ST2785559133)

120. Tartrate/succinate antiporter (TARTRt7)
   Succinate [cytosol] + L-tartrate [extracellular space] <=> L-tartrate [cytosol] + Succinate [extracellular space]

121. Taurine transport via ABC system (TAURabc), EC 3.6.3.36
   ATP [cytosol] + H2O [cytosol] + Taurine [extracellular space] => ADP [cytosol] + H+ [cytosol] + Phosphate [cytosol] + Taurine [cytosol]
   Genes: G_ST2785554546 and ST2785559500

122. Thiamine transport via ABC system (THMabc)
   ATP [cytosol] + H2O [cytosol] + Thiamin [extracellular space] => ADP [cytosol] + H+ [cytosol] + Phosphate [cytosol] + Thiamin [cytosol]
   Genes: G_ST2785554769 and ST2785554770 and ST2785557978

123. L threonine reversible transport via proton symport (THRt2r)
   H+ [extracellular space] + L-Threonine [extracellular space] <=> H+ [cytosol] + L-Threonine [cytosol]
   Genes: ST2785555990

124. Trehalose  transport via ABC system (TREabc)
   ATP [cytosol] + H2O [cytosol] + Trehalose [extracellular space] => ADP [cytosol] + H+ [cytosol] + Phosphate [cytosol] + Trehalose [cytosol]
   Genes: G_ST2785553372 and ST2785555172

125. Trehalose transport via PEP:Pyr PTS (TREpts), EC 2.7.1.69
   Phosphoenolpyruvate [cytosol] + Trehalose [extracellular space] => Pyruvate [cytosol] + Alpha,alpha'-Trehalose 6-phosphate [cytosol]
   Genes: ST2785558680

126. Thiosulfate transport via ABC system (TSULabc), EC 3.6.3.25
   ATP [cytosol] + H2O [cytosol] + Thiosulfate [extracellular space] => ADP [cytosol] + H+ [cytosol] + Phosphate [cytosol] + Thiosulfate [cytosol]
   Genes: G_ST2785552931 or (G_ST2785557278 and ST2785559133) or (G_ST2785559131 and ST2785559133)

127. Uracil transport in via proton symport (URAt2)
   H+ [extracellular space] + Uracil [extracellular space] => H+ [cytosol] + Uracil [cytosol]
   Genes: G_ST2785554250 or ST2785558617

128. Urate permease (URATEt_1)
   H+ [extracellular space] + Urate [extracellular space] <=> H+ [cytosol] + Urate [cytosol]
   Genes: ST2785557550

129. L-valine transport via ABC system (VALabc)
   ATP [cytosol] + H2O [cytosol] + L-Valine [extracellular space] => ADP [cytosol] + H+ [cytosol] + Phosphate [cytosol] + L-Valine [cytosol]
   Genes: (G_ST2785558062 and ST2785558063 and ST2785559625) or (G_ST2785552737 and ST2785558063 and ST2785558065 and ST2785558066 and ST2785559626)

130. L valine reversible transport via proton symport (VALt2r)
   H+ [extracellular space] + L-Valine [extracellular space] <=> H+ [cytosol] + L-Valine [cytosol]
   Genes: ST2785556621

131. Xanthine transport in via proton symport (XANt2)
   H+ [extracellular space] + Xanthine [extracellular space] => H+ [cytosol] + Xanthine [cytosol]
   Genes: ST2785557550

132. Xylotriose ABC transport (XYL3abc)
   ATP [cytosol] + H2O [cytosol] + Xylotriose [extracellular space] => ADP [cytosol] + H+ [cytosol] + Phosphate [cytosol] + Xylotriose [cytosol]

133. D-xylose transport via ABC system (XYLabc)
   ATP [cytosol] + H2O [cytosol] + D-Xylose [extracellular space] => ADP [cytosol] + H+ [cytosol] + Phosphate [cytosol] + D-Xylose [cytosol]
   Genes: (G_ST2785553372 and ST2785555172) or (G_ST2785554505 and ST2785555289) or (G_ST2785554278 and ST2785554279 and ST2785555492) or (G_ST2785554485 and ST2785554486 and ST2785554487) Closed in the default model.

134. Oligo-xylan ABC transport (XYLANabc)
   ATP [cytosol] + H2O [cytosol] + Xylan (4 backbone units, 1 glcur side chain) [extracellular space] => ADP [cytosol] + H+ [cytosol] + Phosphate [cytosol] + Xylan (4 backbone units, 1 glcur side chain) [cytosol]
   Genes: G_ST2785554505 and ST2785555289

135. Xylobiose ABC transport (XYLBabc)
   ATP [cytosol] + H2O [cytosol] + Xylobiose [extracellular space] => ADP [cytosol] + H+ [cytosol] + Phosphate [cytosol] + Xylobiose [cytosol]

136. D-xylose transport in via proton symport (XYLt2)
   H+ [extracellular space] + D-Xylose [extracellular space] => H+ [cytosol] + D-Xylose [cytosol]
   Genes: ST2785552732 Closed in the default model.

137. Dextrin transport in via proton symport (DEXTRINt2)
   H+ [extracellular space] + Dextrin [extracellular space] => H+ [cytosol] + Dextrin [cytosol]

138. Glycogen transport in (GLYCOGENt)
   Glycogen [extracellular space] => Glycogen [cytosol]

139. Acetoin transport via ABC system (ACTNabc)
   ATP [cytosol] + H2O [cytosol] + R Acetoin [extracellular space] => ADP [cytosol] + H+ [cytosol] + Phosphate [cytosol] + R Acetoin [cytosol]
   Genes: G_ST2785552828 and ST2785557070

140. Acetoin efflux  via ABC system (ACTNabc1)
   ATP [cytosol] + H2O [cytosol] + R Acetoin [cytosol] => ADP [cytosol] + H+ [cytosol] + Phosphate [cytosol] + R Acetoin [extracellular space]
   Genes: G_ST2785552828 and ST2785557070

141. Calcium efflux  via ABC system (CA2abc1), EC 3.6.3, 3.6.3.8
   ATP [cytosol] + Calcium [cytosol] + H2O [cytosol] => ADP [cytosol] + H+ [cytosol] + Phosphate [cytosol] + Calcium [extracellular space]
   Genes: ST2785556807

142. Calcium transport inout via proton antiporter (CAt4)
   Calcium [cytosol] + H+ [extracellular space] <=> H+ [cytosol] + Calcium [extracellular space]
   Genes: ST2785559036

143. Citrate transport in via Ca complex (CITt14)
   Calcium [extracellular space] + Citrate [extracellular space] + H+ [extracellular space] => Calcium [cytosol] + Citrate [cytosol] + H+ [cytosol]
   Genes: ST2785558322

144. Cobalt transport via ABC system (COabc)
   ATP [cytosol] + H2O [cytosol] + Co2+ [extracellular space] => ADP [cytosol] + Co2+ [cytosol] + H+ [cytosol] + Phosphate [cytosol]
   Genes: G_ST2785553030 or ST2785558541 or (G_ST2785554933 and ST2785554934 and ST2785554935)

145. Cobalt (Co+2) transport via diffusion (extracellular to cytoplasm) (COBALTt5)
   Co2+ [cytosol] <=> Co2+ [extracellular space]
   Genes: ST2785554001

146. Copper transport via ABC system (Cuabc), EC 3.6.3.4
   ATP [cytosol] + H2O [cytosol] + Cu2+ [extracellular space] => ADP [cytosol] + Cu2+ [cytosol] + H+ [cytosol] + Phosphate [cytosol]
   Genes: ST2785557365

147. Copper export via ATPase (Cut1), EC 3.6.3.4
   ATP [cytosol] + Cu2+ [cytosol] + H2O [cytosol] => ADP [cytosol] + H+ [cytosol] + Phosphate [cytosol] + Cu2+ [extracellular space]
   Genes: G_ST2785556476 or ST2785557365

148. D-ribose transport via ABC system (RIBabc), EC 3.6.3.17
   ATP [cytosol] + H2O [cytosol] + D-Ribose [extracellular space] => ADP [cytosol] + H+ [cytosol] + Phosphate [cytosol] + D-Ribose [cytosol]
   Genes: G_ST2785553387 or (G_ST2785553372 and ST2785555172) or (G_ST2785554278 and ST2785555492) or (G_ST2785554278 and ST2785560007) or (G_ST2785553388 and ST2785553471 and ST2785555492) or (G_ST2785553471 and ST2785555492 and ST2785560008) Closed in the default model.

149. D ribose transport out via ABC system (RIBabc1)
   ATP [cytosol] + H2O [cytosol] + D-Ribose [cytosol] => ADP [cytosol] + H+ [cytosol] + Phosphate [cytosol] + D-Ribose [extracellular space]
   Genes: G_ST2785553388 and ST2785553471 and ST2785555492

150. Zinc transport out via antiport (ZN2t4)
   Zinc [cytosol] + H+ [extracellular space] + Potassium [extracellular space] => H+ [cytosol] + Potassium [cytosol] + Zinc [extracellular space]
   Genes: ST2785553994

151. Zinc transport via ABC system (ZNabc), EC 3.6.3.5
   ATP [cytosol] + H2O [cytosol] + Zinc [extracellular space] => ADP [cytosol] + H+ [cytosol] + Phosphate [cytosol] + Zinc [cytosol]
   Genes: G_ST2785557555 or ST2785557556 or (G_ST2785553754 and ST2785555622) or (G_ST2785553754 and ST2785558232) or (G_ST2785557409 and ST2785557555 and ST2785557557)